Path2Models BMID000000140740: Lipoic acid metabolism
Organism: Burkholderia mallei (strain NCTC 10229)
4 reactions and 2 genes.
The model assigns no subsystems; reactions are grouped by the KEGG pathway of their KEGG reaction, so a group may be only a fragment of its pathway. Arrows are two-way because the pipeline did not curate directions.

reaction | equation | compartment | EC | gene rule | PMID
protein N6-(octanoyl)lysine:sulfur sulfurtransferase | 2 5'-deoxyadenosine + 2 L-methionine zwitterion + a [lipoyl-carrier protein] N6-lipoyl-L-lysine <-> 2 S-adenosyl-L-methionine + Protein N6-(octanoyl)lysine + 2 a sulfur acceptor | intracellular | 2.8.1.8 | BMA10229_A1375 | -
octanoyl-[acp]:protein N6-octanoyltransferase | apoprotein + octanoyl-[acyl-carrier protein] <-> Protein N6-(octanoyl)lysine + holo-[acyl-carrier protein] | intracellular | 2.3.1.181 | BMA10229_A1374 | -
lipoyl-[acp]:protein N6-lipoyltransferase | holo-[acyl-carrier protein] + a [lipoyl-carrier protein] N6-lipoyl-L-lysine <-> Lipoyl-[acp] + apoprotein | intracellular | 2.3.1.181 | BMA10229_A1374 | -
octanoyl-[acp]:sulfur sulfurtransferase | 2 5'-deoxyadenosine + 2 L-methionine zwitterion + Lipoyl-[acp] <-> 2 S-adenosyl-L-methionine + 2 a sulfur acceptor + octanoyl-[acyl-carrier protein] | intracellular | 2.8.1.8 | BMA10229_A1375 | -